# beta-Lactam resistance - Brucella canis RM6/66
KEGG pathway bcar01501
Organism: Brucella canis RM6/66 (Prokaryotes > Bacteria > Alphaproteobacteria > Brucella)
The steps and any description are KEGG's general ones. This genome's genes are matched to them by orthology.
Class: Human Diseases > Drug resistance: antimicrobial

The beta-lactam antibiotics are the most widely used group of antibiotics, which exert their effect by interfering with the structural crosslinking of peptidoglycans in bacterial cell walls. Over the past decades, a rapid increase in the number of beta-lactam-resistant clinical isolates is observed. Bacterial resistance to beta-lactam antibiotics can be achieved by any of the following strategies: producing inactivating enzymes called beta-lactamases, altering the beta-lactam targets of penicillin-binding proteins (PBPs), reducing transport of beta-lactams into the periplasmic space via changes in porins, and using the mechanisms for exclusion of beta-lactams by way of efflux pumps. Resistance may result from intrinsic properties of organisms, through gene mutations, and through plasmid- and transposon-specified genes.

Interactions and regulation (reference wiring, genes placed by orthology):
- Key: -> activation, -| inhibition, => induced expression, =| repressed expression, --- binding, -+- dissociation, ..> indirect effect, -/- lost interaction, ... state change.
- beta-Lactam antibiotics -| DK60_971 [mrcA]/DK60_660 [mrcA]/DK60_224 [mrcA]; DK60_1467 [ftsI]; the complex of bepE/bepG/DK60_1142 [acrB] + bepD/bepF/DK60_1143 [acrA] + bepC
- beta-Lactam antibiotics -> nikE group (nikE, DK60_2251 [oppA], DK60_2252 [oppA], DK60_2250 [oppB], DK60_2249 [oppC]) (indirect effect)
- nikE group -> DK60_937 [nagZ] (indirect effect)

Genes:
- DK60_937: hypothetical protein [K01207; EC 3.2.1.52]
- DK60_2251: bacterial extracellular solute-binding s, 5 Middle family protein [K15580]
- DK60_2252: bacterial extracellular solute-binding s, 5 Middle family protein [K15580]
- DK60_2250: binding--dependent transport system inner membrane component family protein [K15581]
- DK60_2249: binding--dependent transport system inner membrane component family protein [K15582]
- nikE (DK60_2248): nickel import ATP-binding protein NikE [K10823, K15583]
- bepD (DK60_390): efflux pump periplasmic linker BepD [K03585]
- DK60_1143: efflux transporter, RND family, MFP subunit [K03585]
- bepF (DK60_2064): efflux pump periplasmic linker BepF [K03585]
- bepE (DK60_391): efflux pump membrane transporter BepE [K18138]
- DK60_1142: acrB/AcrD/AcrF family protein [K18138]
- bepG (DK60_2063): efflux pump membrane transporter BepG [K18138]
- bepC (DK60_998): outer membrane efflux protein BepC [K12340]
- DK60_971: penicillin-binding, 1A family protein [K05366; EC 2.4.99.28, 3.4.16.4]
- DK60_660: penicillin-binding, 1A family protein [K05366; EC 2.4.99.28, 3.4.16.4]
- DK60_224: penicillin-binding, 1A family protein [K05366; EC 2.4.99.28, 3.4.16.4]
- DK60_1467: penicillin binding transpeptidase domain protein [K03587; EC 3.4.16.4]
